Exchange and demand reactions in an organism or community that the file does not name
Subsystem of finalNodulatedPlant_amide (diCenzo-Lab/011_2023_Soybean_FBA), a genome-scale metabolic model of an organism or community that the file does not name. It holds 13 reactions.

Boundary reactions, cytosol, both ways: Leave_CARBON-DIOXIDE; Leave_OXYGEN-MOLECULE; Root_CARBON-DIOXIDE; Root_WATER; Root_OXYGEN-MOLECULE; Nodule_MNXM13; Nodule_MNXM2; Nodule_MNXM4; Nodule_MNXM724.
Boundary reactions, compartment p, enters the system: Leave_Photon.
Boundary reactions, cytosol, leaves the system: Leave_BiomassShoot; BiomassTotal; Root_BiomassRoot.